AGORA2 Staphylococcus aureus M1394, a genome-scale metabolic model of Staphylococcus aureus M1394: subsystems with one or two reactions

Polycyclic aromatic hydrocarbon degradation
- 1-Hydroxy-2-naphthoate + 2 proton + Nicotinamide adenine dinucleotide - reduced + O2 -> 1,2-Naphthalenediol + Carbon dioxide + Water + Nicotinamide adenine dinucleotide in the cytosol. Salicylate hydroxylase (EC 1.14.13.1), encoded by U93_RS06190.
- proton + Nicotinamide adenine dinucleotide - reduced + O2 + Salicylic acid, o-Hydroxybenzoic acid -> Catechol + Carbon dioxide + Water + Nicotinamide adenine dinucleotide in the cytosol. salicylate,NADH:oxygen oxidoreductase (1-hydroxylating, decarboxylating) (EC 1.14.13.1), encoded by U93_RS06190.

Benzoate degradation
- 2-Hydroxymuconate <-> 4-Oxalocrotonate in the cytosol. 4-oxalocrotonate tautomerase (EC 5.3.2.6), encoded by U93_RS14705.

Vitamin B6 metabolism
- Water + O-Phospho-4-hydroxy-L-threonine -> 4-Hydroxy-L-threonine + hydrogenphosphate in the cytosol. 4-Hydroxy-L-threonine synthase (EC 4.2.3.1), encoded by U93_RS14545.
- Glyceraldehyde 3-phosphate + L-glutamine + D-ribulose 5-phosphate(2-) -> L-glutamate + 3 Water + proton + hydrogenphosphate + Pyridoxal 5-phosphate in the cytosol. Pyridoxine biosynthesis glutamine amidotransferase (EC 2.4.2.-), encoded by U93_RS10675 or U93_RS10670.

Aminobenzoate degradation
- 4-nitrophenyl phosphate(2-) + Water -> proton + hydrogenphosphate + 4-Hydroxynitrobenzene, p-Nitrophenol in the cytosol. 4-Nitrophenyl phosphate phosphohydrolase (EC 3.1.3.1, 3.1.3.2, 3.1.3.41), encoded by U93_RS07780.
- Benzamide + Water -> benzoate + Ammonium in the cytosol. Acylamide aminohydrolase (EC 3.5.1.4), encoded by U93_RS04845.

Methane metabolism
- formaldehyde + D-ribulose 5-phosphate(2-) <-> D-arabino-6-Phospho-hex-3-ulose in the cytosol. D-arabino-3-Hexulose 6-phosphate formaldehyde-lyase (EC 4.1.2.43), encoded by U93_RS10925.
- D-arabino-6-Phospho-hex-3-ulose <-> D-Fructose 6-phosphate in the cytosol. 6-phospho-3-hexuloisomerase (EC 5.3.1.27), encoded by U93_RS10930.

Oxidative phosphorylation
- 4 proton [cytosol] + 0.5 O2 [cytosol] + Ubiquinol-8 [cytosol] -> Water [cytosol] + 4 proton [extracellular space] + Ubiquinone-8 [cytosol]. Cytochrome Cbb3 oxidase (Ubiquinol) (EC 1.10.3.10), encoded by 1158492.3.1837_10.peg or 1158492.3.1838_9.peg or 1158492.3.1839_11.peg or 1158492.3.1840_12.peg.
- Water + Diphosphate -> proton + 2 hydrogenphosphate in the cytosol. Inorganic Diphosphatase (EC 3.6.1.1), encoded by U93_RS04385.

tRNA Charging
- L-Glutamyl-tRNA(Glu) + proton + Nicotinamide adenine dinucleotide phosphate - reduced -> L-Glutamate 1-semialdehyde + Nicotinamide adenine dinucleotide phosphate + tRNA (Glu) in the cytosol. glutamyl-tRNA reductase (EC 1.2.1.70), encoded by U93_RS16195.
- ATP + L-glutamate + tRNA (Glu) -> AMP + L-Glutamyl-tRNA(Glu) + Diphosphate in the cytosol. Glutamyl-tRNA synthetase (EC 6.1.1.17), encoded by U93_RS10715.

Miscellaneous
- Carbon dioxide + Water <-> proton + Bicarbonate in the cytosol. Carboxylic Acid Dissociation (EC 4.2.1.1), no gene assigned.

Selenoamino acid metabolism
- Water + selenomethionine <-> 2-Oxobutanoate + Methaneselenol + Ammonium in the cytosol. Cystathionine Gamma-Lyase (EC 4.4.1.1), encoded by 1158492.3.1274.peg.

Biosynthesis of siderophore group nonribosomal peptides
- Water + Isochorismate -> 2,3-Dihydro-2,3-dihydroxybenzoate + Pyruvate in the cytosol. isochorismatase (EC 3.3.2.1), encoded by U93_RS07865.

Nitrogen metabolism
- Nicotinamide adenine dinucleotide - reduced + 2 Nitric oxide + 2 O2 -> proton + Nicotinamide adenine dinucleotide + 2 Nitrate in the cytosol. nitric oxide dioxygenase (EC 1.14.12.17), encoded by 1158492.3.1079_88.peg.
- Nicotinamide adenine dinucleotide phosphate - reduced + 2 Nitric oxide + 2 O2 -> proton + Nicotinamide adenine dinucleotide phosphate + 2 Nitrate in the cytosol. nitric oxide dioxygenase (EC 1.14.12.17), encoded by 1158492.3.1079_88.peg.

Lipoate metabolism
- ATP + Lipoate <-> lipoyl-AMP(1-) + Diphosphate in the cytosol. RE1944 (EC 2.3.1.65), encoded by U93_RS09760 or U93_RS13050.

Sulfur metabolism
- 5 proton + 3 Nicotinamide adenine dinucleotide phosphate - reduced + Sulfite -> 3 Water + Hydrogen sulfide + 3 Nicotinamide adenine dinucleotide phosphate in the cytosol. sulfite reductase (NADPH2) (EC 1.8.1.2), encoded by 1158492.3.755_15.peg.
- proton + Nicotinamide adenine dinucleotide phosphate - reduced + Oxidized thioredoxin <-> Nicotinamide adenine dinucleotide phosphate + Reduced thioredoxin in the cytosol. Thioredoxin reductase (EC 1.8.1.9), encoded by U93_RS15265 or U93_RS06525 or U93_RS11870.

Others
- Water + Peptide-L-methionine + Oxidized thioredoxin <-> Peptide-L-methionine (R)-S-oxide + Reduced thioredoxin in the cytosol. Peptide-methionine thioredoxin-disulfide S-oxidoreductase, encoded by U93_RS15005.